Transport, periplasmatic in Escherichia coli p0305293 5 (part 1 of 6)
Subsystem of AGORA2 Escherichia coli p0305293 5, a genome-scale metabolic model of Escherichia coli p0305293 5, version 2.01. It holds 1141 reactions.

reaction | equation | compartment | EC | gene rule | PMID
1,5-Diaminopentane diffusion extracellular to periplasm | 1,5-Diaminopentane [extracellular space] <=> 1,5-Diaminopentane [periplasm] | several | - | - | -
Lysine/Cadaverine antiporter, periplasmatic | 1,5-Diaminopentane [cytosol] + proton [periplasm] + L-lysine [periplasm] <=> 1,5-Diaminopentane [periplasm] + proton [cytosol] + L-lysine [cytosol] | several | - | - | -
L-lysine reversible transport via proton symport, periplasmatic | proton [periplasm] + L-lysine [periplasm] <=> proton [cytosol] + L-lysine [cytosol] | several | - | - | -
L-lysine transport out via proton antiport (cytoplasm to extracellular), periplasmatic | proton [periplasm] + L-lysine [cytosol] => proton [cytosol] + L-lysine [periplasm] | several | - | - | -
L-lysine diffusion extracellular to periplasm | L-lysine [extracellular space] <=> L-lysine [periplasm] | several | - | - | -
1,5-Diaminopentane (cadaverine) export, periplasmatic | 1,5-Diaminopentane [cytosol] => 1,5-Diaminopentane [periplasm] | several | - | - | -
1-hydroxy S-ibuprofen-glucuronide diffusion extracellular to periplasm | 1-hydroxy S-ibuprofen-glucuronide [extracellular space] <=> 1-hydroxy S-ibuprofen-glucuronide [periplasm] | several | - | - | -
Glucuronate transport in via proton symport (in),1-hydroxy S-ibuprofen-glucuronide, periplasmatic | 1-hydroxy S-ibuprofen-glucuronide [periplasm] + proton [periplasm] => 1-hydroxy S-ibuprofen-glucuronide [cytosol] + proton [cytosol] | several | - | - | -
beta-glucuronidase reaction product export,1-hydroxy S-ibuprofen, periplasmatic | 1-hydroxy S-ibuprofen [cytosol] => 1-hydroxy S-ibuprofen [periplasm] | several | - | - | -
1-hydroxy S-ibuprofen diffusion extracellular to periplasm | 1-hydroxy S-ibuprofen [extracellular space] <=> 1-hydroxy S-ibuprofen [periplasm] | several | - | - | -
1-OH-midazolam-glucuronide diffusion extracellular to periplasm | 1-OH-midazolam-glucuronide [extracellular space] <=> 1-OH-midazolam-glucuronide [periplasm] | several | - | - | -
Glucuronate transport in via proton symport 1-OH-midazolam-glucuronide, periplasmatic | 1-OH-midazolam-glucuronide [periplasm] + proton [periplasm] => 1-OH-midazolam-glucuronide [cytosol] + proton [cytosol] | several | - | - | -
beta-glucuronidase reaction product export 1-OH-midazolam, periplasmatic | 1-OH-midazolam [cytosol] => 1-OH-midazolam [periplasm] | several | - | - | -
1-OH-midazolam diffusion extracellular to periplasm | 1-OH-midazolam [extracellular space] <=> 1-OH-midazolam [periplasm] | several | - | - | -
2-Dehydro-3-deoxy-D-gluconate diffusion extracellular to periplasm | 2-Dehydro-3-deoxy-D-gluconate [extracellular space] <=> 2-Dehydro-3-deoxy-D-gluconate [periplasm] | several | - | - | -
2-dehydro-3-deoxy-D-gluconate transport via proton symport, reversible, periplasmatic | 2-Dehydro-3-deoxy-D-gluconate [periplasm] + proton [periplasm] <=> 2-Dehydro-3-deoxy-D-gluconate [cytosol] + proton [cytosol] | several | - | - | -
2-Demethylmenaquinone 8 diffusion extracellular to periplasm | 2-Demethylmenaquinone 8 [extracellular space] <=> 2-Demethylmenaquinone 8 [periplasm] | several | - | - | -
2-Demethylmenaquinone 8 uptake via ABC transporter, periplasmatic | 2-Demethylmenaquinone 8 [periplasm] + ATP [cytosol] + Water [cytosol] => 2-Demethylmenaquinone 8 [cytosol] + ADP [cytosol] + proton [cytosol] + hydrogenphosphate [cytosol] | several | - | - | -
2-hydroxy-atorvastatin-acyl-glucuronide diffusion extracellular to periplasm | 2-hydroxy-atorvastatin-acyl-glucuronide [extracellular space] <=> 2-hydroxy-atorvastatin-acyl-glucuronide [periplasm] | several | - | - | -
Glucuronate transport in via proton symport 2-hydroxy-atorvastatin-acyl-glucuronide, periplasmatic | 2-hydroxy-atorvastatin-acyl-glucuronide [periplasm] + proton [periplasm] => 2-hydroxy-atorvastatin-acyl-glucuronide [cytosol] + proton [cytosol] | several | - | - | -
beta-glucuronidase reaction product export 2-hydroxy-atorvastatin-acid / ortho-hydroxy-atorvastatin acid, periplasmatic | 2-hydroxy-atorvastatin-acid / ortho-hydroxy-atorvastatin acid [cytosol] => 2-hydroxy-atorvastatin-acid / ortho-hydroxy-atorvastatin acid [periplasm] | several | - | - | -
2-hydroxy-atorvastatin-acid / ortho-hydroxy-atorvastatin acid diffusion extracellular to periplasm | 2-hydroxy-atorvastatin-acid / ortho-hydroxy-atorvastatin acid [extracellular space] <=> 2-hydroxy-atorvastatin-acid / ortho-hydroxy-atorvastatin acid [periplasm] | several | - | - | -
2-hydroxy-atorvastatin-lactone-glucuronide diffusion extracellular to periplasm | 2-hydroxy-atorvastatin-lactone-glucuronide [extracellular space] <=> 2-hydroxy-atorvastatin-lactone-glucuronide [periplasm] | several | - | - | -
Glucuronate transport in via proton symport 2-hydroxy-atorvastatin-lactone-glucuronide, periplasmatic | 2-hydroxy-atorvastatin-lactone-glucuronide [periplasm] + proton [periplasm] => 2-hydroxy-atorvastatin-lactone-glucuronide [cytosol] + proton [cytosol] | several | - | - | -
beta-glucuronidase reaction product export 2-hydroxy-atorvastatin-lactone / ortho-hydroxy-atorvastatin lactone, periplasmatic | 2-hydroxy-atorvastatin-lactone / ortho-hydroxy-atorvastatin lactone [cytosol] => 2-hydroxy-atorvastatin-lactone / ortho-hydroxy-atorvastatin lactone [periplasm] | several | - | - | -
2-hydroxy-atorvastatin-lactone / ortho-hydroxy-atorvastatin lactone diffusion extracellular to periplasm | 2-hydroxy-atorvastatin-lactone / ortho-hydroxy-atorvastatin lactone [extracellular space] <=> 2-hydroxy-atorvastatin-lactone / ortho-hydroxy-atorvastatin lactone [periplasm] | several | - | - | -
2-hydroxy S-ibuprofen-glucuronide diffusion extracellular to periplasm | 2-hydroxy S-ibuprofen-glucuronide [extracellular space] <=> 2-hydroxy S-ibuprofen-glucuronide [periplasm] | several | - | - | -
Glucuronate transport in via proton symport (in),2-hydroxy S-ibuprofen-glucuronide, periplasmatic | 2-hydroxy S-ibuprofen-glucuronide [periplasm] + proton [periplasm] => 2-hydroxy S-ibuprofen-glucuronide [cytosol] + proton [cytosol] | several | - | - | -
beta-glucuronidase reaction product export,2-hydroxy-S-ibuprofen, periplasmatic | 2-hydroxy-S-ibuprofen [cytosol] => 2-hydroxy-S-ibuprofen [periplasm] | several | - | - | -
2-hydroxy-S-ibuprofen diffusion extracellular to periplasm | 2-hydroxy-S-ibuprofen [extracellular space] <=> 2-hydroxy-S-ibuprofen [periplasm] | several | - | - | -
2-Hydroxyphenylacetate diffusion extracellular to periplasm | 2-Hydroxyphenylacetate [extracellular space] <=> 2-Hydroxyphenylacetate [periplasm] | several | - | - | -
2-Hydroxyphenylacetate transport in via proton symport reversible, periplasmatic | 2-Hydroxyphenylacetate [periplasm] + proton [periplasm] <=> 2-Hydroxyphenylacetate [cytosol] + proton [cytosol] | several | - | - | -
2-Oxobutanoate diffusion extracellular to periplasm | 2-Oxobutanoate [extracellular space] <=> 2-Oxobutanoate [periplasm] | several | - | - | -
2-Oxobutanoate transport via proton symport, reversible, periplasmatic | 2-Oxobutanoate [periplasm] + proton [periplasm] <=> 2-Oxobutanoate [cytosol] + proton [cytosol] | several | - | - | -
2-Hydroxy Carbamazepine Glucuronide diffusion extracellular to periplasm | 2-Hydroxy Carbamazepine Glucuronide [extracellular space] <=> 2-Hydroxy Carbamazepine Glucuronide [periplasm] | several | - | - | -
Glucuronate transport in via proton symport 2-Hydroxy Carbamazepine Glucuronide, periplasmatic | 2-Hydroxy Carbamazepine Glucuronide [periplasm] + proton [periplasm] => 2-Hydroxy Carbamazepine Glucuronide [cytosol] + proton [cytosol] | several | - | - | -
beta-glucuronidase reaction product export 2-Hydroxycarbamazepine, periplasmatic | 2-Hydroxycarbamazepine [cytosol] => 2-Hydroxycarbamazepine [periplasm] | several | - | - | -
2-Hydroxycarbamazepine diffusion extracellular to periplasm | 2-Hydroxycarbamazepine [extracellular space] <=> 2-Hydroxycarbamazepine [periplasm] | several | - | - | -
2-Hydroxymetronidazole Glucuronide diffusion extracellular to periplasm | 2-Hydroxymetronidazole Glucuronide [extracellular space] <=> 2-Hydroxymetronidazole Glucuronide [periplasm] | several | - | - | -
Glucuronate transport in via proton symport 2-Hydroxymetronidazole Glucuronide, periplasmatic | 2-Hydroxymetronidazole Glucuronide [periplasm] + proton [periplasm] => 2-Hydroxymetronidazole Glucuronide [cytosol] + proton [cytosol] | several | - | - | -
beta-glucuronidase reaction product export 2-Hydroxymetronidazole, periplasmatic | 2-Hydroxymetronidazole [cytosol] => 2-Hydroxymetronidazole [periplasm] | several | - | - | -
2-Hydroxymetronidazole diffusion extracellular to periplasm | 2-Hydroxymetronidazole [extracellular space] <=> 2-Hydroxymetronidazole [periplasm] | several | - | - | -
(3,4-dihydroxyphenyl)acetate diffusion extracellular to periplasm | (3,4-dihydroxyphenyl)acetate [extracellular space] <=> (3,4-dihydroxyphenyl)acetate [periplasm] | several | - | - | -
(3,4-dihydroxyphenyl)acetate transport in via proton symport reversible, periplasmatic | (3,4-dihydroxyphenyl)acetate [periplasm] + proton [periplasm] <=> (3,4-dihydroxyphenyl)acetate [cytosol] + proton [cytosol] | several | - | - | -
L-dopa diffusion extracellular to periplasm | L-dopa [extracellular space] <=> L-dopa [periplasm] | several | - | - | -
L-Dopa/Dopamine antiport, periplasmatic | L-dopa [periplasm] + Dopamine [cytosol] <=> L-dopa [cytosol] + Dopamine [periplasm] | several | - | - | -
Dopamine diffusion extracellular to periplasm | Dopamine [extracellular space] <=> Dopamine [periplasm] | several | - | - | -
3-hydroxy S-ibuprofen-glucuronide diffusion extracellular to periplasm | 3-hydroxy S-ibuprofen-glucuronide [extracellular space] <=> 3-hydroxy S-ibuprofen-glucuronide [periplasm] | several | - | - | -
Glucuronate transport in via proton symport (in),3-hydroxy S-ibuprofen-glucuronide, periplasmatic | 3-hydroxy S-ibuprofen-glucuronide [periplasm] + proton [periplasm] => 3-hydroxy S-ibuprofen-glucuronide [cytosol] + proton [cytosol] | several | - | - | -
beta-glucuronidase reaction product export,3-hydroxy S-ibuprofen, periplasmatic | 3-hydroxy S-ibuprofen [cytosol] => 3-hydroxy S-ibuprofen [periplasm] | several | - | - | -
3-hydroxy S-ibuprofen diffusion extracellular to periplasm | 3-hydroxy S-ibuprofen [extracellular space] <=> 3-hydroxy S-ibuprofen [periplasm] | several | - | - | -
3-Hydroxyphenylacetate diffusion extracellular to periplasm | 3-Hydroxyphenylacetate [extracellular space] <=> 3-Hydroxyphenylacetate [periplasm] | several | - | - | -
3-Hydroxyphenylacetate transport in via proton symport reversible, periplasmatic | 3-Hydroxyphenylacetate [periplasm] + proton [periplasm] <=> 3-Hydroxyphenylacetate [cytosol] + proton [cytosol] | several | - | - | -
beta-glucuronidase reaction product export 3-methoxy-acetaminophen, periplasmatic | 3-methoxy-acetaminophen [cytosol] => 3-methoxy-acetaminophen [periplasm] | several | - | - | -
3-methoxy-acetaminophen diffusion extracellular to periplasm | 3-methoxy-acetaminophen [extracellular space] <=> 3-methoxy-acetaminophen [periplasm] | several | - | - | -
3-Hydroxy Carbamazepine Glucuronide diffusion extracellular to periplasm | 3-Hydroxy Carbamazepine Glucuronide [extracellular space] <=> 3-Hydroxy Carbamazepine Glucuronide [periplasm] | several | - | - | -
Glucuronate transport in via proton symport 3-Hydroxy Carbamazepine Glucuronide, periplasmatic | 3-Hydroxy Carbamazepine Glucuronide [periplasm] + proton [periplasm] => 3-Hydroxy Carbamazepine Glucuronide [cytosol] + proton [cytosol] | several | - | - | -
beta-glucuronidase reaction product export 3-Hydroxycarbamazepine, periplasmatic | 3-Hydroxycarbamazepine [cytosol] => 3-Hydroxycarbamazepine [periplasm] | several | - | - | -
3-Hydroxycarbamazepine diffusion extracellular to periplasm | 3-Hydroxycarbamazepine [extracellular space] <=> 3-Hydroxycarbamazepine [periplasm] | several | - | - | -
3-Hydroxydesloratadine Glucuronide diffusion extracellular to periplasm | 3-Hydroxydesloratadine Glucuronide [extracellular space] <=> 3-Hydroxydesloratadine Glucuronide [periplasm] | several | - | - | -
Glucuronate transport in via proton symport 3-Hydroxydesloratadine Glucuronide, periplasmatic | 3-Hydroxydesloratadine Glucuronide [periplasm] + proton [periplasm] => 3-Hydroxydesloratadine Glucuronide [cytosol] + proton [cytosol] | several | - | - | -
beta-glucuronidase reaction product export 3-Hydroxydesloratadine, periplasmatic | 3-Hydroxydesloratadine [cytosol] => 3-Hydroxydesloratadine [periplasm] | several | - | - | -
3-Hydroxydesloratadine diffusion extracellular to periplasm | 3-Hydroxydesloratadine [extracellular space] <=> 3-Hydroxydesloratadine [periplasm] | several | - | - | -
3-Hydroxy N-Desethylamiodarone Glucuronide (3-Hydroxy_MDEA_Glc) (M15) diffusion extracellular to periplasm | 3-Hydroxy N-Desethylamiodarone Glucuronide (3-Hydroxy_MDEA_Glc) (M15) [extracellular space] <=> 3-Hydroxy N-Desethylamiodarone Glucuronide (3-Hydroxy_MDEA_Glc) (M15) [periplasm] | several | - | - | -
Glucuronate transport in via proton symport 3-Hydroxy N-Desethylamiodarone Glucuronide (3-Hydroxy_MDEA_Glc) (M15), periplasmatic | 3-Hydroxy N-Desethylamiodarone Glucuronide (3-Hydroxy_MDEA_Glc) (M15) [periplasm] + proton [periplasm] => 3-Hydroxy N-Desethylamiodarone Glucuronide (3-Hydroxy_MDEA_Glc) (M15) [cytosol] + proton [cytosol] | several | - | - | -
beta-glucuronidase reaction product export 3-Hydroxy N-Desethylamiodarone (3-Hydroxy_MDEA) (M8), periplasmatic | 3-Hydroxy N-Desethylamiodarone (3-Hydroxy_MDEA) (M8) [cytosol] => 3-Hydroxy N-Desethylamiodarone (3-Hydroxy_MDEA) (M8) [periplasm] | several | - | - | -
3-Hydroxy N-Desethylamiodarone (3-Hydroxy_MDEA) (M8) diffusion extracellular to periplasm | 3-Hydroxy N-Desethylamiodarone (3-Hydroxy_MDEA) (M8) [extracellular space] <=> 3-Hydroxy N-Desethylamiodarone (3-Hydroxy_MDEA) (M8) [periplasm] | several | - | - | -
3-Hydroxymorphinan O-Glucuronide diffusion extracellular to periplasm | 3-Hydroxymorphinan O-Glucuronide [extracellular space] <=> 3-Hydroxymorphinan O-Glucuronide [periplasm] | several | - | - | -
Glucuronate transport in via proton symport 3-Hydroxymorphinan O-Glucuronide, periplasmatic | 3-Hydroxymorphinan O-Glucuronide [periplasm] + proton [periplasm] => 3-Hydroxymorphinan O-Glucuronide [cytosol] + proton [cytosol] | several | - | - | -
beta-glucuronidase reaction product export 3-Hydroxymorphinan, periplasmatic | 3-Hydroxymorphinan [cytosol] => 3-Hydroxymorphinan [periplasm] | several | - | - | -
3-Hydroxymorphinan diffusion extracellular to periplasm | 3-Hydroxymorphinan [extracellular space] <=> 3-Hydroxymorphinan [periplasm] | several | - | - | -
4-Aminobutanoate diffusion extracellular to periplasm | 4-Aminobutanoate [extracellular space] <=> 4-Aminobutanoate [periplasm] | several | - | - | -
4-aminobutyrate reversible transport in via proton symport, irreversible, periplasmatic | 4-Aminobutanoate [periplasm] + proton [periplasm] => 4-Aminobutanoate [cytosol] + proton [cytosol] | several | - | - | -
4-aminobutyrate/glutamate antiport, periplasmatic | 4-Aminobutanoate [cytosol] + L-glutamate [periplasm] <=> 4-Aminobutanoate [periplasm] + L-glutamate [cytosol] | several | - | - | -
4-Aminobenzoate diffusion extracellular to periplasm | 4-Aminobenzoate [extracellular space] <=> 4-Aminobenzoate [periplasm] | several | - | - | -
4-aminobenzoic acid transport via proton symport, periplasmatic | 4-Aminobenzoate [periplasm] + proton [periplasm] => 4-Aminobenzoate [cytosol] + proton [cytosol] | several | - | - | -
4-Dehydroxytempol 1-O-Glucuronide diffusion extracellular to periplasm | 4-Dehydroxytempol 1-O-Glucuronide [extracellular space] <=> 4-Dehydroxytempol 1-O-Glucuronide [periplasm] | several | - | - | -
Glucuronate transport in via proton symport 4-Dehydroxytempol 1-O-Glucuronide, periplasmatic | 4-Dehydroxytempol 1-O-Glucuronide [periplasm] + proton [periplasm] => 4-Dehydroxytempol 1-O-Glucuronide [cytosol] + proton [cytosol] | several | - | - | -
beta-glucuronidase reaction product export 4-Dehydroxytempol, periplasmatic | 4-Dehydroxytempol [cytosol] => 4-Dehydroxytempol [periplasm] | several | - | - | -
4-Dehydroxytempol diffusion extracellular to periplasm | 4-Dehydroxytempol [extracellular space] <=> 4-Dehydroxytempol [periplasm] | several | - | - | -
4-OH-midazolam-glucuronide diffusion extracellular to periplasm | 4-OH-midazolam-glucuronide [extracellular space] <=> 4-OH-midazolam-glucuronide [periplasm] | several | - | - | -
Glucuronate transport in via proton symport 4-OH-midazolam-glucuronide, periplasmatic | 4-OH-midazolam-glucuronide [periplasm] + proton [periplasm] => 4-OH-midazolam-glucuronide [cytosol] + proton [cytosol] | several | - | - | -
beta-glucuronidase reaction product export 4-OH-midazolam, periplasmatic | 4-OH-midazolam [cytosol] => 4-OH-midazolam [periplasm] | several | - | - | -
4-OH-midazolam diffusion extracellular to periplasm | 4-OH-midazolam [extracellular space] <=> 4-OH-midazolam [periplasm] | several | - | - | -
4-Hydroxydiclofenac Glucuronide diffusion extracellular to periplasm | 4-Hydroxydiclofenac Glucuronide [extracellular space] <=> 4-Hydroxydiclofenac Glucuronide [periplasm] | several | - | - | -
Glucuronate transport in via proton symport 4-Hydroxydiclofenac Glucuronide, periplasmatic | 4-Hydroxydiclofenac Glucuronide [periplasm] + proton [periplasm] => 4-Hydroxydiclofenac Glucuronide [cytosol] + proton [cytosol] | several | - | - | -
beta-glucuronidase reaction product export 4-Hydroxydiclofenac, periplasmatic | 4-Hydroxydiclofenac [cytosol] => 4-Hydroxydiclofenac [periplasm] | several | - | - | -
4-Hydroxydiclofenac diffusion extracellular to periplasm | 4-Hydroxydiclofenac [extracellular space] <=> 4-Hydroxydiclofenac [periplasm] | several | - | - | -
4-Hydroxybenzyl Ketoprofen Glucuronide diffusion extracellular to periplasm | 4-Hydroxybenzyl Ketoprofen Glucuronide [extracellular space] <=> 4-Hydroxybenzyl Ketoprofen Glucuronide [periplasm] | several | - | - | -
Glucuronate transport in via proton symport 4-Hydroxybenzyl Ketoprofen Glucuronide, periplasmatic | 4-Hydroxybenzyl Ketoprofen Glucuronide [periplasm] + proton [periplasm] => 4-Hydroxybenzyl Ketoprofen Glucuronide [cytosol] + proton [cytosol] | several | - | - | -
beta-glucuronidase reaction product export 4-Hydroxybenzyl Ketoprofen, periplasmatic | 4-Hydroxybenzyl Ketoprofen [cytosol] => 4-Hydroxybenzyl Ketoprofen [periplasm] | several | - | - | -
4-Hydroxybenzyl Ketoprofen diffusion extracellular to periplasm | 4-Hydroxybenzyl Ketoprofen [extracellular space] <=> 4-Hydroxybenzyl Ketoprofen [periplasm] | several | - | - | -
4-Hydroxy Levamisole Glucuronide diffusion extracellular to periplasm | 4-Hydroxy Levamisole Glucuronide [extracellular space] <=> 4-Hydroxy Levamisole Glucuronide [periplasm] | several | - | - | -
Glucuronate transport in via proton symport 4-Hydroxy Levamisole Glucuronide, periplasmatic | 4-Hydroxy Levamisole Glucuronide [periplasm] + proton [periplasm] => 4-Hydroxy Levamisole Glucuronide [cytosol] + proton [cytosol] | several | - | - | -
beta-glucuronidase reaction product export 4-Hydroxy Levamisole (M1), periplasmatic | 4-Hydroxy Levamisole (M1) [cytosol] => 4-Hydroxy Levamisole (M1) [periplasm] | several | - | - | -
4-Hydroxy Levamisole (M1) diffusion extracellular to periplasm | 4-Hydroxy Levamisole (M1) [extracellular space] <=> 4-Hydroxy Levamisole (M1) [periplasm] | several | - | - | -
4-Hydroxymethamphetamine Glucuronide diffusion extracellular to periplasm | 4-Hydroxymethamphetamine Glucuronide [extracellular space] <=> 4-Hydroxymethamphetamine Glucuronide [periplasm] | several | - | - | -
Glucuronate transport in via proton symport 4-Hydroxymethamphetamine Glucuronide, periplasmatic | 4-Hydroxymethamphetamine Glucuronide [periplasm] + proton [periplasm] => 4-Hydroxymethamphetamine Glucuronide [cytosol] + proton [cytosol] | several | - | - | -
beta-glucuronidase reaction product export 4-Hydroxymethamphetamine, periplasmatic | 4-Hydroxymethamphetamine [cytosol] => 4-Hydroxymethamphetamine [periplasm] | several | - | - | -
4-Hydroxymethamphetamine diffusion extracellular to periplasm | 4-Hydroxymethamphetamine [extracellular space] <=> 4-Hydroxymethamphetamine [periplasm] | several | - | - | -
4-Hydroxypropranolol Glucuronide diffusion extracellular to periplasm | 4-Hydroxypropranolol Glucuronide [extracellular space] <=> 4-Hydroxypropranolol Glucuronide [periplasm] | several | - | - | -
Glucuronate transport in via proton symport 4-Hydroxypropranolol Glucuronide, periplasmatic | 4-Hydroxypropranolol Glucuronide [periplasm] + proton [periplasm] => 4-Hydroxypropranolol Glucuronide [cytosol] + proton [cytosol] | several | - | - | -
beta-glucuronidase reaction product export 4-Hydroxypropanolol, periplasmatic | 4-Hydroxypropanolol [cytosol] => 4-Hydroxypropanolol [periplasm] | several | - | - | -
4-Hydroxypropanolol diffusion extracellular to periplasm | 4-Hydroxypropanolol [extracellular space] <=> 4-Hydroxypropanolol [periplasm] | several | - | - | -
4-Hydroxy Triazolam Glucuronide diffusion extracellular to periplasm | 4-Hydroxy Triazolam Glucuronide [extracellular space] <=> 4-Hydroxy Triazolam Glucuronide [periplasm] | several | - | - | -
Glucuronate transport in via proton symport 4-Hydroxy Triazolam Glucuronide, periplasmatic | 4-Hydroxy Triazolam Glucuronide [periplasm] + proton [periplasm] => 4-Hydroxy Triazolam Glucuronide [cytosol] + proton [cytosol] | several | - | - | -
beta-glucuronidase reaction product export 4-Hydroxytriazolam, periplasmatic | 4-Hydroxytriazolam [cytosol] => 4-Hydroxytriazolam [periplasm] | several | - | - | -
4-Hydroxytriazolam diffusion extracellular to periplasm | 4-Hydroxytriazolam [extracellular space] <=> 4-Hydroxytriazolam [periplasm] | several | - | - | -
4-Hydroxyvoriconazole Glucuronide diffusion extracellular to periplasm | 4-Hydroxyvoriconazole Glucuronide [extracellular space] <=> 4-Hydroxyvoriconazole Glucuronide [periplasm] | several | - | - | -
Glucuronate transport in via proton symport 4-Hydroxyvoriconazole Glucuronide, periplasmatic | 4-Hydroxyvoriconazole Glucuronide [periplasm] + proton [periplasm] => 4-Hydroxyvoriconazole Glucuronide [cytosol] + proton [cytosol] | several | - | - | -
beta-glucuronidase reaction product export 4-Hydroxyvoriconazole, periplasmatic | 4-Hydroxyvoriconazole [cytosol] => 4-Hydroxyvoriconazole [periplasm] | several | - | - | -
4-Hydroxyvoriconazole diffusion extracellular to periplasm | 4-Hydroxyvoriconazole [extracellular space] <=> 4-Hydroxyvoriconazole [periplasm] | several | - | - | -
5-aminosalicylic acid (Mesalamine) diffusion extracellular to periplasm | 5-Aminosalicylic Acid (Mesalamine) [extracellular space] <=> 5-Aminosalicylic Acid (Mesalamine) [periplasm] | several | - | - | -
5-aminosalicylic acid permease, periplasmatic | 5-Aminosalicylic Acid (Mesalamine) [periplasm] <=> 5-Aminosalicylic Acid (Mesalamine) [cytosol] | several | - | - | -
5-Fluorouracil diffusion extracellular to periplasm | 5-Fluorouracil [extracellular space] <=> 5-Fluorouracil [periplasm] | several | - | - | -
5-Fluorouracil transport via Faciliated Diffusion, periplasmatic | 5-Fluorouracil [periplasm] <=> 5-Fluorouracil [cytosol] | several | - | - | -
5-Methyltetrahydrofolate diffusion extracellular to periplasm | 5-Methyltetrahydrofolate [extracellular space] <=> 5-Methyltetrahydrofolate [periplasm] | several | - | - | -
5-hydroxy-fluvastatin-glucuronide diffusion extracellular to periplasm | 5-hydroxy-fluvastatin-glucuronide [extracellular space] <=> 5-hydroxy-fluvastatin-glucuronide [periplasm] | several | - | - | -
Glucuronate transport in via proton symport 5-hydroxy-fluvastatin-glucuronide, periplasmatic | 5-hydroxy-fluvastatin-glucuronide [periplasm] + proton [periplasm] => 5-hydroxy-fluvastatin-glucuronide [cytosol] + proton [cytosol] | several | - | - | -
beta-glucuronidase reaction product export 5-hydroxy-fluvastatin, periplasmatic | 5-hydroxy-fluvastatin [cytosol] => 5-hydroxy-fluvastatin [periplasm] | several | - | - | -
5-hydroxy-fluvastatin diffusion extracellular to periplasm | 5-hydroxy-fluvastatin [extracellular space] <=> 5-hydroxy-fluvastatin [periplasm] | several | - | - | -
5-Hydroxy-Sulfapyridine-O-Glucuronide diffusion extracellular to periplasm | 5-Hydroxy-Sulfapyridine-O-Glucuronide [extracellular space] <=> 5-Hydroxy-Sulfapyridine-O-Glucuronide [periplasm] | several | - | - | -
Glucuronate transport in via proton symport 5-Hydroxy-Sulfapyridine-O-Glucuronide, periplasmatic | 5-Hydroxy-Sulfapyridine-O-Glucuronide [periplasm] + proton [periplasm] => 5-Hydroxy-Sulfapyridine-O-Glucuronide [cytosol] + proton [cytosol] | several | - | - | -
beta-glucuronidase reaction product export 5-Hydroxy-Sulfapyridine, periplasmatic | 5-Hydroxy-Sulfapyridine [cytosol] => 5-Hydroxy-Sulfapyridine [periplasm] | several | - | - | -
5-Hydroxy-Sulfapyridine diffusion extracellular to periplasm | 5-Hydroxy-Sulfapyridine [extracellular space] <=> 5-Hydroxy-Sulfapyridine [periplasm] | several | - | - | -
6-beta-OH-gliclazide-glucuronide diffusion extracellular to periplasm | 6-beta-OH-gliclazide-glucuronide [extracellular space] <=> 6-beta-OH-gliclazide-glucuronide [periplasm] | several | - | - | -
Glucuronate transport in via proton symport 6-beta-OH-gliclazide-glucuronide, periplasmatic | 6-beta-OH-gliclazide-glucuronide [periplasm] + proton [periplasm] => 6-beta-OH-gliclazide-glucuronide [cytosol] + proton [cytosol] | several | - | - | -
beta-glucuronidase reaction product export 6-beta-OH-gliclazide, periplasmatic | 6-beta-OH-gliclazide [cytosol] => 6-beta-OH-gliclazide [periplasm] | several | - | - | -
6-beta-OH-gliclazide diffusion extracellular to periplasm | 6-beta-OH-gliclazide [extracellular space] <=> 6-beta-OH-gliclazide [periplasm] | several | - | - | -
6-hydroxy-fluvastatin-glucuronide diffusion extracellular to periplasm | 6-hydroxy-fluvastatin-glucuronide [extracellular space] <=> 6-hydroxy-fluvastatin-glucuronide [periplasm] | several | - | - | -
Glucuronate transport in via proton symport 6-hydroxy-fluvastatin-glucuronide, periplasmatic | 6-hydroxy-fluvastatin-glucuronide [periplasm] + proton [periplasm] => 6-hydroxy-fluvastatin-glucuronide [cytosol] + proton [cytosol] | several | - | - | -
beta-glucuronidase reaction product export 6-hydroxy-fluvastatin, periplasmatic | 6-hydroxy-fluvastatin [cytosol] => 6-hydroxy-fluvastatin [periplasm] | several | - | - | -
6-hydroxy-fluvastatin diffusion extracellular to periplasm | 6-hydroxy-fluvastatin [extracellular space] <=> 6-hydroxy-fluvastatin [periplasm] | several | - | - | -
7-Aminoclonazepam diffusion extracellular to periplasm | 7-Aminoclonazepam [extracellular space] <=> 7-Aminoclonazepam [periplasm] | several | - | - | -
7-beta-OH-gliclazide-glucuronide diffusion extracellular to periplasm | 7-beta-OH-gliclazide-glucuronide [extracellular space] <=> 7-beta-OH-gliclazide-glucuronide [periplasm] | several | - | - | -
Glucuronate transport in via proton symport (in),7-beta-OH-gliclazide-glucuronide, periplasmatic | 7-beta-OH-gliclazide-glucuronide [periplasm] + proton [periplasm] => 7-beta-OH-gliclazide-glucuronide [cytosol] + proton [cytosol] | several | - | - | -
beta-glucuronidase reaction product export,7-beta-OH-gliclazide, periplasmatic | 7-beta-OH-gliclazide [cytosol] => 7-beta-OH-gliclazide [periplasm] | several | - | - | -
7-beta-OH-gliclazide diffusion extracellular to periplasm | 7-beta-OH-gliclazide [extracellular space] <=> 7-beta-OH-gliclazide [periplasm] | several | - | - | -
7-Dehydrochenodeoxycholate diffusion extracellular to periplasm | 7-Dehydrochenodeoxycholate [extracellular space] <=> 7-Dehydrochenodeoxycholate [periplasm] | several | - | - | -
3alpha,12alpha-Dihydroxy-7-oxo-5beta-cholanate diffusion extracellular to periplasm | 3alpha,12alpha-Dihydroxy-7-oxo-5beta-cholanate [extracellular space] <=> 3alpha,12alpha-Dihydroxy-7-oxo-5beta-cholanate [periplasm] | several | - | - | -
Bile acid transport, 7-Dehydrocholate, periplasmatic | 3alpha,12alpha-Dihydroxy-7-oxo-5beta-cholanate [periplasm] + proton [periplasm] <=> 3alpha,12alpha-Dihydroxy-7-oxo-5beta-cholanate [cytosol] + proton [cytosol] | several | - | - | -
7-hydroxy-Efavirenz Glucuronide diffusion extracellular to periplasm | 7-hydroxy-Efavirenz Glucuronide [extracellular space] <=> 7-hydroxy-Efavirenz Glucuronide [periplasm] | several | - | - | -
Glucuronate transport in via proton symport 7-hydroxy-Efavirenz Glucuronide, periplasmatic | 7-hydroxy-Efavirenz Glucuronide [periplasm] + proton [periplasm] => 7-hydroxy-Efavirenz Glucuronide [cytosol] + proton [cytosol] | several | - | - | -
beta-glucuronidase reaction product export 7-hydroxy-Efavirenz, periplasmatic | 7-hydroxy-Efavirenz [cytosol] => 7-hydroxy-Efavirenz [periplasm] | several | - | - | -
7-hydroxy-Efavirenz diffusion extracellular to periplasm | 7-hydroxy-Efavirenz [extracellular space] <=> 7-hydroxy-Efavirenz [periplasm] | several | - | - | -
8,14-Dihydroxyefavirenz Glucuronide diffusion extracellular to periplasm | 8,14-Dihydroxyefavirenz Glucuronide [extracellular space] <=> 8,14-Dihydroxyefavirenz Glucuronide [periplasm] | several | - | - | -
Glucuronate transport in via proton symport 8 14-Dihydroxyefavirenz Glucuronide, periplasmatic | 8,14-Dihydroxyefavirenz Glucuronide [periplasm] + proton [periplasm] => 8,14-Dihydroxyefavirenz Glucuronide [cytosol] + proton [cytosol] | several | - | - | -
beta-glucuronidase reaction product export 8 14-Dihydroxyefavirenz, periplasmatic | 8,14-Dihydroxyefavirenz [cytosol] => 8,14-Dihydroxyefavirenz [periplasm] | several | - | - | -
8,14-Dihydroxyefavirenz diffusion extracellular to periplasm | 8,14-Dihydroxyefavirenz [extracellular space] <=> 8,14-Dihydroxyefavirenz [periplasm] | several | - | - | -
8-hydroxy-Efavirenz Glucuronide diffusion extracellular to periplasm | 8-hydroxy-Efavirenz Glucuronide [extracellular space] <=> 8-hydroxy-Efavirenz Glucuronide [periplasm] | several | - | - | -
Glucuronate transport in via proton symport 8-hydroxy-Efavirenz Glucuronide, periplasmatic | 8-hydroxy-Efavirenz Glucuronide [periplasm] + proton [periplasm] => 8-hydroxy-Efavirenz Glucuronide [cytosol] + proton [cytosol] | several | - | - | -
beta-glucuronidase reaction product export 8-hydroxy-Efavirenz, periplasmatic | 8-hydroxy-Efavirenz [cytosol] => 8-hydroxy-Efavirenz [periplasm] | several | - | - | -
8-hydroxy-Efavirenz diffusion extracellular to periplasm | 8-hydroxy-Efavirenz [extracellular space] <=> 8-hydroxy-Efavirenz [periplasm] | several | - | - | -
N-Acetyl-5-Aminosalicylic Acid permease, periplasmatic | N-Acetyl-5-Aminosalicylic Acid [cytosol] <=> N-Acetyl-5-Aminosalicylic Acid [periplasm] | several | - | - | -
N-Acetyl-5-Aminosalicylic Acid diffusion extracellular to periplasm | N-Acetyl-5-Aminosalicylic Acid [extracellular space] <=> N-Acetyl-5-Aminosalicylic Acid [periplasm] | several | - | - | -
acetaldehyde diffusion extracellular to periplasm | Acetaldehyde [extracellular space] <=> Acetaldehyde [periplasm] | several | - | - | -
Acetaldehyde Reversible Transport, periplasmatic | Acetaldehyde [periplasm] <=> Acetaldehyde [cytosol] | several | - | - | -
N-acetyl-D-glucosamine diffusion extracellular to periplasm | N-acetyl-D-glucosamine [extracellular space] <=> N-acetyl-D-glucosamine [periplasm] | several | - | - | -
N-Acetyl-D-glucosamine transport via PEP:Pyr PTS, periplasmatic | N-acetyl-D-glucosamine [periplasm] + Phosphoenolpyruvate [cytosol] => N-acetyl-D-glucosamine 6-phosphate(2-) [cytosol] + Pyruvate [cytosol] | several | - | - | -
N-Acetylisoniazid permease, periplasmatic | N-Acetylisoniazid [cytosol] <=> N-Acetylisoniazid [periplasm] | several | - | - | -
N-Acetylisoniazid diffusion extracellular to periplasm | N-Acetylisoniazid [extracellular space] <=> N-Acetylisoniazid [periplasm] | several | - | - | -
Acetaminophen glucuronide diffusion extracellular to periplasm | Acetaminophen glucuronide [extracellular space] <=> Acetaminophen glucuronide [periplasm] | several | - | - | -
Glucuronate transport in via proton symport Acetaminophen glucuronide, periplasmatic | Acetaminophen glucuronide [periplasm] + proton [periplasm] => Acetaminophen glucuronide [cytosol] + proton [cytosol] | several | - | - | -
Acetaminophen Glucuronide diffusion extracellular to periplasm | Acetaminophen Glucuronide [extracellular space] <=> Acetaminophen Glucuronide [periplasm] | several | - | - | -
Glucuronate transport in via proton symport Acetaminophen Glucuronide, periplasmatic | Acetaminophen Glucuronide [periplasm] + proton [periplasm] => Acetaminophen Glucuronide [cytosol] + proton [cytosol] | several | - | - | -
beta-glucuronidase reaction product export Acetaminophen, periplasmatic | acetaminophen/ paracetamol [cytosol] => acetaminophen/ paracetamol [periplasm] | several | - | - | -
acetaminophen/ paracetamol diffusion extracellular to periplasm | acetaminophen/ paracetamol [extracellular space] <=> acetaminophen/ paracetamol [periplasm] | several | - | - | -
Acetyl 4-Aminobenzoylglycine Glucuronide diffusion extracellular to periplasm | Acetyl 4-Aminobenzoylglycine Glucuronide [extracellular space] <=> Acetyl 4-Aminobenzoylglycine Glucuronide [periplasm] | several | - | - | -
Glucuronate transport in via proton symport Acetyl 4-Aminobenzoylglycine Glucuronide, periplasmatic | Acetyl 4-Aminobenzoylglycine Glucuronide [periplasm] + proton [periplasm] => Acetyl 4-Aminobenzoylglycine Glucuronide [cytosol] + proton [cytosol] | several | - | - | -
beta-glucuronidase reaction product export Acetyl 4-Aminobenzoylglycine, periplasmatic | Acetyl 4-Aminobenzoylglycine [cytosol] => Acetyl 4-Aminobenzoylglycine [periplasm] | several | - | - | -
Acetyl 4-Aminobenzoylglycine diffusion extracellular to periplasm | Acetyl 4-Aminobenzoylglycine [extracellular space] <=> Acetyl 4-Aminobenzoylglycine [periplasm] | several | - | - | -
acetate diffusion extracellular to periplasm | Acetate [extracellular space] <=> Acetate [periplasm] | several | - | - | -
acetate transporter, periplasmatic | Acetate [periplasm] <=> Acetate [cytosol] | several | - | - | -
Adenosine diffusion extracellular to periplasm | Adenosine [extracellular space] <=> Adenosine [periplasm] | several | - | - | -
Adenosine Transport Cnt3, periplasmatic | Adenosine [periplasm] + proton [periplasm] <=> Adenosine [cytosol] + proton [cytosol] | several | - | - | -
Adenosylcobalamin diffusion extracellular to periplasm | Adenosylcobalamin [extracellular space] <=> Adenosylcobalamin [periplasm] | several | - | - | -
Adenosylcobalamin transport via ABC system, periplasmatic | Adenosylcobalamin [periplasm] + ATP [cytosol] + Water [cytosol] => Adenosylcobalamin [cytosol] + ADP [cytosol] + proton [cytosol] + hydrogenphosphate [cytosol] | several | - | - | -